Carbon metabolism - Gilliamella apis
KEGG pathway gaq01200
Organism: Gilliamella apis (Prokaryotes > Bacteria > other Gammaproteobacteria > Gilliamella)
Derived from the reference map by orthology, which does not show that the pathway is active here.
Class: Pathway map

[Pentose phosphate pathway (Pentose phosphate cycle) (module M00004, complete in this genome)]
1. beta-D-Glucose 6-phosphate => D-Glucono-1,5-lactone 6-phosphate. beta-D-Glucose 6-phosphate + NADP+ <=> D-Glucono-1,5-lactone 6-phosphate + NADPH + H+ (R02736, EC 1.1.1.363, 1.1.1.49). Catalysed by glucose-6-phosphate 1-dehydrogenase: zwf (RAM11_10915). Alternatively: beta-D-Glucose 6-phosphate + NAD+ <=> D-Glucono-1,5-lactone 6-phosphate + NADH + H+ (R10907, EC 1.1.1.363). Catalysed by glucose-6-phosphate 1-dehydrogenase: zwf.
2. D-Glucono-1,5-lactone 6-phosphate => 6-Phospho-D-gluconate. D-Glucono-1,5-lactone 6-phosphate + H2O <=> 6-Phospho-D-gluconate (R02035, EC 3.1.1.31). Catalysed by 6-phosphogluconolactonase: pgl (RAM11_10910).
3. 6-Phospho-D-gluconate => D-Ribulose 5-phosphate. 6-Phospho-D-gluconate + NADP+ <=> D-Ribulose 5-phosphate + CO2 + NADPH + H+ (R01528, EC 1.1.1.44). Catalysed by 6-phosphogluconate dehydrogenase: gndA (RAM11_11800). Alternatively: 6-Phospho-D-gluconate + NAD+ <=> D-Ribulose 5-phosphate + CO2 + NADH + H+ (R10221, EC 1.1.1.343). Catalysed by 6-phosphogluconate dehydrogenase: gndA.
4. D-Ribulose 5-phosphate <=> D-Xylulose 5-phosphate (R01529, EC 5.1.3.1). Catalysed by ribulose-phosphate 3-epimerase: rpe (RAM11_02145), rpe (RAM11_04275), rpe (RAM11_07540).
5. From the product of step 3: D-Ribulose 5-phosphate <=> D-Ribose 5-phosphate. D-Ribose 5-phosphate <=> D-Ribulose 5-phosphate (R01056, EC 5.3.1.6). Catalysed by ribose 5-phosphate isomerase A: rpiA (RAM11_02920); ribose 5-phosphate isomerase B: RAM11_01190, rpiB (RAM11_02140).
6. D-Ribose 5-phosphate + D-Xylulose 5-phosphate <=> Sedoheptulose 7-phosphate + D-Glyceraldehyde 3-phosphate. Sedoheptulose 7-phosphate + D-Glyceraldehyde 3-phosphate <=> D-Ribose 5-phosphate + D-Xylulose 5-phosphate (R01641, EC 2.2.1.1). Catalysed by transketolase: tkt (RAM11_08480).
7. Sedoheptulose 7-phosphate + D-Glyceraldehyde 3-phosphate <=> D-Erythrose 4-phosphate + D-Fructose 6-phosphate (R08575, EC 2.2.1.2). Catalysed by transaldolase: tal (RAM11_08485).
8. D-Erythrose 4-phosphate + D-Xylulose 5-phosphate <=> D-Fructose 6-phosphate + D-Glyceraldehyde 3-phosphate. D-Fructose 6-phosphate + D-Glyceraldehyde 3-phosphate <=> D-Erythrose 4-phosphate + D-Xylulose 5-phosphate (R01067, EC 2.2.1.1). Catalysed by transketolase: tkt.
9. D-Fructose 6-phosphate <=> alpha-D-Glucose 6-phosphate. alpha-D-Glucose 6-phosphate <=> D-Fructose 6-phosphate (R13199, EC 5.3.1.9). Catalysed by glucose-6-phosphate isomerase: pgi (RAM11_02450).
10. alpha-D-Glucose 6-phosphate <=> beta-D-Glucose 6-phosphate (R02739, EC 5.3.1.9). Catalysed by glucose-6-phosphate isomerase: pgi.

[Glycolysis (Embden-Meyerhof pathway), glucose => pyruvate (module M00001, complete in this genome)]
1. alpha-D-Glucose => alpha-D-Glucose 6-phosphate. ATP + alpha-D-Glucose <=> ADP + alpha-D-Glucose 6-phosphate (R01786, EC 2.7.1.2). Catalysed by glucokinase: RAM11_08910.
2. alpha-D-Glucose 6-phosphate <=> D-Fructose 6-phosphate. Reaction R13199 (pgi), as in step 9 of module M00004.
3. D-Fructose 6-phosphate => D-Fructose 1,6-bisphosphate. ATP + D-Fructose 6-phosphate <=> ADP + D-Fructose 1,6-bisphosphate (R00756, EC 2.7.1.11). Catalysed by 6-phosphofructokinase 1: pfkA (RAM11_11750).
4. D-Fructose 1,6-bisphosphate <=> Glycerone phosphate + D-Glyceraldehyde 3-phosphate (R01068, EC 4.1.2.13). Catalysed by fructose-bisphosphate aldolase, class II: RAM11_01605, fbaA (RAM11_02605), fba (RAM11_06800).
5. Glycerone phosphate <=> D-Glyceraldehyde 3-phosphate. D-Glyceraldehyde 3-phosphate <=> Glycerone phosphate (R01015, EC 5.3.1.1). Catalysed by triosephosphate isomerase (TIM): tpiA (RAM11_05875).
6. D-Glyceraldehyde 3-phosphate <=> 3-Phospho-D-glyceroyl phosphate. D-Glyceraldehyde 3-phosphate + Orthophosphate + NAD+ <=> 3-Phospho-D-glyceroyl phosphate + NADH + H+ (R01061, EC 1.2.1.12). Catalysed by glyceraldehyde 3-phosphate dehydrogenase (phosphorylating): gapA (RAM11_05055).
7. 3-Phospho-D-glyceroyl phosphate <=> 3-Phospho-D-glycerate. ATP + 3-Phospho-D-glycerate <=> ADP + 3-Phospho-D-glyceroyl phosphate (R01512, EC 2.7.2.3). Catalysed by phosphoglycerate kinase: pgk (RAM11_02600).
8. 3-Phospho-D-glycerate <=> 2-Phospho-D-glycerate. 2-Phospho-D-glycerate <=> 3-Phospho-D-glycerate (R01518, EC 5.4.2.11). Catalysed by 2,3-bisphosphoglycerate-dependent phosphoglycerate mutase: gpmA (RAM11_05980).
9. 2-Phospho-D-glycerate <=> Phosphoenolpyruvate. 2-Phospho-D-glycerate <=> Phosphoenolpyruvate + H2O (R00658, EC 4.2.1.11). Catalysed by enolase 1/2/3: eno (RAM11_05675).
10. Phosphoenolpyruvate => Pyruvate. ATP + Pyruvate <=> ADP + Phosphoenolpyruvate (R00200, EC 2.7.1.40). Catalysed by pyruvate kinase: pykF (RAM11_07125).

[Entner-Doudoroff pathway, glucose-6P => glyceraldehyde-3P + pyruvate (module M00008, complete in this genome)]
1. beta-D-Glucose 6-phosphate => D-Glucono-1,5-lactone 6-phosphate. Reaction R02736 (zwf), as in step 1 of module M00004.
2. D-Glucono-1,5-lactone 6-phosphate => 6-Phospho-D-gluconate. Reaction R02035 (pgl), as in step 2 of module M00004.
3. 6-Phospho-D-gluconate => 2-Dehydro-3-deoxy-6-phospho-D-gluconate. 6-Phospho-D-gluconate <=> 2-Dehydro-3-deoxy-6-phospho-D-gluconate + H2O (R02036, EC 4.2.1.12). Catalysed by phosphogluconate dehydratase: edd (RAM11_00280).
4. 2-Dehydro-3-deoxy-6-phospho-D-gluconate <=> D-Glyceraldehyde 3-phosphate + Pyruvate (R05605, EC 4.1.2.14). Catalysed by 2-dehydro-3-deoxyphosphogluconate aldolase / (4S)-4-hydroxy-2-oxoglutarate aldolase: RAM11_07930, RAM11_10290.

[Serine biosynthesis, glycerate-3P => serine (module M00020, complete in this genome)]
1. 3-Phospho-D-glycerate => 3-Phosphonooxypyruvate. 3-Phospho-D-glycerate + NAD+ <=> 3-Phosphonooxypyruvate + NADH + H+ (R01513, EC 1.1.1.95). Catalysed by D-3-phosphoglycerate dehydrogenase / 2-oxoglutarate reductase: serA (RAM11_02915).
2. 3-Phosphonooxypyruvate => O-Phospho-L-serine. O-Phospho-L-serine + 2-Oxoglutarate <=> 3-Phosphonooxypyruvate + L-Glutamate (R04173, EC 2.6.1.52). Catalysed by phosphoserine aminotransferase: serC (RAM11_06445).
3. O-Phospho-L-serine => L-Serine. O-Phospho-L-serine + H2O <=> L-Serine + Orthophosphate (R00582, EC 3.1.3.3). Catalysed by phosphoserine phosphatase: serB (RAM11_02320).

[Citrate cycle, first carbon oxidation, oxaloacetate => 2-oxoglutarate (module M00010, complete in this genome)]
1. Oxaloacetate + Acetyl-CoA <=> Citrate. Citrate + CoA <=> Acetyl-CoA + H2O + Oxaloacetate (R00351, EC 2.3.3.1). Catalysed by citrate synthase: RAM11_11630.
2. Citrate => Isocitrate. Citrate <=> cis-Aconitate + H2O (R01325, EC 4.2.1.3). Catalysed by aconitate hydratase: RAM11_11640. Then: Isocitrate <=> cis-Aconitate + H2O (R01900, EC 4.2.1.3). Catalysed by aconitate hydratase: RAM11_11640. Alternatively: Citrate <=> Isocitrate (R01324, EC 4.2.1.3). Catalysed by aconitate hydratase: RAM11_11640.
3. Isocitrate => 2-Oxoglutarate. Isocitrate + NADP+ <=> Oxalosuccinate + NADPH + H+ (R01899, EC 1.1.1.42). Catalysed by isocitrate dehydrogenase: icd (RAM11_11635). Then: Oxalosuccinate <=> 2-Oxoglutarate + CO2 (R00268, EC 1.1.1.42). Catalysed by isocitrate dehydrogenase: icd. Alternatively: Isocitrate + NADP+ <=> 2-Oxoglutarate + CO2 + NADPH + H+ (R00267, EC 1.1.1.42). Catalysed by isocitrate dehydrogenase: icd.

[Pyruvate oxidation, pyruvate => acetyl-CoA (module M00307, complete in this genome)]
1. Pyruvate + Thiamin diphosphate => 2-(alpha-Hydroxyethyl)thiamine diphosphate. Pyruvate + Thiamin diphosphate <=> 2-(alpha-Hydroxyethyl)thiamine diphosphate + CO2 (R00014, EC 1.2.4.1). Catalysed by pyruvate dehydrogenase E1 component: aceE (RAM11_08825).
2. 2-(alpha-Hydroxyethyl)thiamine diphosphate + Enzyme N6-(lipoyl)lysine <=> [Dihydrolipoyllysine-residue acetyltransferase] S-acetyldihydrolipoyllysine + Thiamin diphosphate (R03270, EC 1.2.4.1). Catalysed by pyruvate dehydrogenase E1 component: aceE.
3. [Dihydrolipoyllysine-residue acetyltransferase] S-acetyldihydrolipoyllysine => Acetyl-CoA + Enzyme N6-(dihydrolipoyl)lysine. Reaction R02569. No gene is listed for this step.
- Alternative to steps 1-3: Pyruvate => Acetyl-CoA. Pyruvate + CoA + NAD+ <=> Acetyl-CoA + CO2 + NADH + H+ (R00209, EC 1.2.1.104). Catalysed by pyruvate dehydrogenase E1 component: aceE; dihydrolipoyl dehydrogenase: lpdA (RAM11_08815). Alternatively: 2 Reduced ferredoxin + Acetyl-CoA + CO2 + 2 H+ <=> 2 Oxidized ferredoxin + Pyruvate + CoA (R01196, EC 1.2.7.1). Catalysed by pyruvate-ferredoxin/flavodoxin oxidoreductase: nifJ (RAM11_05905). Alternatively: Pyruvate + CoA + Oxidized flavodoxin <=> Acetyl-CoA + CO2 + Reduced flavodoxin (R10866, EC 1.2.8.1). Catalysed by pyruvate-ferredoxin/flavodoxin oxidoreductase: nifJ.
4. Enzyme N6-(dihydrolipoyl)lysine => Enzyme N6-(lipoyl)lysine. Enzyme N6-(dihydrolipoyl)lysine + NAD+ <=> Enzyme N6-(lipoyl)lysine + NADH + H+ (R07618, EC 1.8.1.4). Catalysed by dihydrolipoyl dehydrogenase: lpdA.

[Cysteine biosynthesis, serine => cysteine (module M00021, complete in this genome)]
1. L-Serine => O-Acetyl-L-serine. L-Serine + Acetyl-CoA <=> O-Acetyl-L-serine + CoA (R00586, EC 2.3.1.30). Catalysed by serine O-acetyltransferase: cysE (RAM11_01955).
2. O-Acetyl-L-serine + Hydrogen sulfide => L-Cysteine. O-Acetyl-L-serine + Hydrogen sulfide <=> L-Cysteine + Acetate (R00897, EC 2.5.1.47). Catalysed by cysteine synthase: cysK (RAM11_06200).

[Phosphate acetyltransferase-acetate kinase pathway, acetyl-CoA => acetate (module M00579, complete in this genome)]
1. Acetyl-CoA <=> Acetyl phosphate. Acetyl-CoA + Orthophosphate <=> CoA + Acetyl phosphate (R00230, EC 2.3.1.8). Catalysed by phosphate acetyltransferase: pta (RAM11_06245).
2. Acetyl phosphate <=> Acetate. ATP + Acetate <=> ADP + Acetyl phosphate (R00315, EC 2.7.2.1). Catalysed by acetate kinase: RAM11_06240.

[Reductive pentose phosphate cycle (Calvin cycle) (module M00165, partly present)]
1. CO2 + D-Ribulose 1,5-bisphosphate => 3-Phospho-D-glycerate. Reaction R00024. No gene is listed for this step.
2. 3-Phospho-D-glycerate <=> 3-Phospho-D-glyceroyl phosphate. Reaction R01512 (pgk), as in step 7 of module M00001.
3. 3-Phospho-D-glyceroyl phosphate <=> D-Glyceraldehyde 3-phosphate. Reaction R01061 (gapA), as in step 6 of module M00001.
4. D-Glyceraldehyde 3-phosphate <=> Glycerone phosphate. Reaction R01015 (tpiA), as in step 5 of module M00001.
5. D-Glyceraldehyde 3-phosphate + Glycerone phosphate <=> D-Fructose 1,6-bisphosphate. Reaction R01068 (RAM11_01605, fbaA, fba), as in step 4 of module M00001.
6. D-Fructose 1,6-bisphosphate => D-Fructose 6-phosphate. D-Fructose 1,6-bisphosphate + H2O <=> D-Fructose 6-phosphate + Orthophosphate (R00762, EC 3.1.3.11). Catalysed by fructose-1,6-bisphosphatase I: fbp (RAM11_05535).
7. D-Fructose 6-phosphate + D-Glyceraldehyde 3-phosphate <=> D-Erythrose 4-phosphate + D-Xylulose 5-phosphate. Reaction R01067 (tkt), as in step 8 of module M00004.
8. D-Erythrose 4-phosphate + Glycerone phosphate => Sedoheptulose 1,7-bisphosphate. Sedoheptulose 1,7-bisphosphate <=> Glycerone phosphate + D-Erythrose 4-phosphate (R01829, EC 4.1.2.13). Catalysed by fructose-bisphosphate aldolase, class II: RAM11_01605, fbaA, fba.
9. From the product of step 7: D-Erythrose 4-phosphate + D-Fructose 6-phosphate <=> Sedoheptulose 7-phosphate + D-Glyceraldehyde 3-phosphate. Reaction R08575 (tal), as in step 7 of module M00004.
10. From the product of step 8: Sedoheptulose 1,7-bisphosphate => Sedoheptulose 7-phosphate. Reaction R01845. No gene is listed for this step.
11. Sedoheptulose 7-phosphate + D-Glyceraldehyde 3-phosphate <=> D-Ribose 5-phosphate + D-Xylulose 5-phosphate. Reaction R01641 (tkt), as in step 6 of module M00004.
12. D-Ribose 5-phosphate <=> D-Ribulose 5-phosphate. Reaction R01056 (rpiA, RAM11_01190, rpiB), as in step 5 of module M00004.
13. From the product of step 11: D-Xylulose 5-phosphate <=> D-Ribulose 5-phosphate. Reaction R01529 (rpe), as in step 4 of module M00004.
14. D-Ribulose 5-phosphate => D-Ribulose 1,5-bisphosphate. Reaction R01523. No gene is listed for this step.

[Further reactions]
- Acetyl-CoA => Malonyl-CoA. ATP + Acetyl-CoA + HCO3- <=> ADP + Orthophosphate + Malonyl-CoA (R00742, EC 6.4.1.2). Catalysed by acetyl-CoA carboxylase, biotin carboxylase subunit: accC (RAM11_10285); acetyl-CoA carboxylase carboxyl transferase subunit alpha: accA (RAM11_02750); acetyl-CoA carboxylase carboxyl transferase subunit beta: accD (RAM11_11360); acetyl-CoA carboxylase biotin carboxyl carrier protein: accB (RAM11_10280); acetyl-CoA/propionyl-CoA/long-chain acyl-CoA carboxylase, biotin carboxylase, biotin carboxyl carrier protein: RAM11_09465.
- Propanoyl-CoA => (S)-Methylmalonyl-CoA. ATP + Propanoyl-CoA + HCO3- <=> ADP + Orthophosphate + (S)-Methylmalonyl-CoA (R01859, EC 6.4.1.3). Catalysed by acetyl-CoA/propionyl-CoA/long-chain acyl-CoA carboxylase, biotin carboxylase, biotin carboxyl carrier protein: RAM11_09465.
- Succinate <=> Fumarate. Quinone + Succinate <=> Hydroquinone + Fumarate (R02164, EC 1.3.5.1). Catalysed by succinate dehydrogenase subunit C: RAM11_11410; succinate dehydrogenase subunit D: frdD (RAM11_11415).
- Phosphoenolpyruvate => Oxaloacetate. Orthophosphate + Oxaloacetate <=> H2O + Phosphoenolpyruvate + CO2 (R00345, EC 4.1.1.31). Catalysed by phosphoenolpyruvate carboxylase: ppc (RAM11_11565).
- Succinate <=> Succinyl-CoA. ATP + Succinate + CoA <=> ADP + Orthophosphate + Succinyl-CoA (R00405, EC 6.2.1.5). Catalysed by succinyl-CoA synthetase alpha subunit: sucD (RAM11_10450); succinyl-CoA synthetase beta subunit: sucC (RAM11_10455).
- Glycine => L-Serine. 5,10-Methylenetetrahydrofolate + Glycine + H2O <=> Tetrahydrofolate + L-Serine (R00945, EC 2.1.2.1). Catalysed by glycine hydroxymethyltransferase: glyA (RAM11_10545).
- Glycine => Ammonia. Glycine + Tetrahydrofolate + NAD+ <=> 5,10-Methylenetetrahydrofolate + Ammonia + CO2 + NADH + H+ (R01221, EC 1.4.1.27). Catalysed by dihydrolipoyl dehydrogenase: lpdA.
- (S)-Malate <=> Pyruvate. (S)-Malate + NAD+ <=> Pyruvate + CO2 + NADH + H+ (R00214, EC 1.1.1.38). Catalysed by malate dehydrogenase (oxaloacetate-decarboxylating): RAM11_10805.
- Formate + Tetrahydrofolate => 10-Formyltetrahydrofolate. Tetrahydrofolate + Formate + ATP <=> ADP + Orthophosphate + 10-Formyltetrahydrofolate (R00943, EC 6.3.4.3). Catalysed by formate--tetrahydrofolate ligase: RAM11_04435.
- 10-Formyltetrahydrofolate => 5,10-Methenyltetrahydrofolate. 5,10-Methenyltetrahydrofolate + H2O <=> 10-Formyltetrahydrofolate + H+ (R01655, EC 3.5.4.9). Catalysed by methylenetetrahydrofolate dehydrogenase (NADP+) / methenyltetrahydrofolate cyclohydrolase: folD (RAM11_09195).
- 5,10-Methenyltetrahydrofolate => 5,10-Methylenetetrahydrofolate. 5,10-Methylenetetrahydrofolate + NADP+ <=> 5,10-Methenyltetrahydrofolate + NADPH (R01220, EC 1.5.1.5). Catalysed by methylenetetrahydrofolate dehydrogenase (NADP+) / methenyltetrahydrofolate cyclohydrolase: folD.
- 5,10-Methylenetetrahydrofolate => 5-Methyltetrahydrofolate. 5-Methyltetrahydrofolate + NAD+ <=> 5,10-Methylenetetrahydrofolate + NADH + H+ (R07168, EC 1.5.1.54). Catalysed by methylenetetrahydrofolate reductase (NADH): metF (RAM11_01905).
- 2-Dehydro-3-deoxy-D-gluconate => 2-Dehydro-3-deoxy-6-phospho-D-gluconate. ATP + 2-Dehydro-3-deoxy-D-gluconate <=> ADP + 2-Dehydro-3-deoxy-6-phospho-D-gluconate (R01541, EC 2.7.1.45). Catalysed by 2-dehydro-3-deoxygluconokinase: RAM11_06275.
- D-arabino-Hex-3-ulose 6-phosphate <=> D-Fructose 6-phosphate (R05339, EC 5.3.1.27). Catalysed by 6-phospho-3-hexuloisomerase: hxlB (RAM11_07535).
- Dihydrolipoylprotein => Lipoylprotein. Dihydrolipoylprotein + NAD+ <=> Lipoylprotein + NADH + H+ (R03815, EC 1.8.1.4). Catalysed by dihydrolipoyl dehydrogenase: lpdA.
- D-Ribose 5-phosphate <=> 5-Phospho-alpha-D-ribose 1-diphosphate. ATP + D-Ribose 5-phosphate <=> AMP + 5-Phospho-alpha-D-ribose 1-diphosphate (R01049, EC 2.7.6.1). Catalysed by ribose-phosphate pyrophosphokinase: RAM11_03805.
- 2-Oxoglutarate => Succinyl-CoA. 2-Oxoglutarate + CoA + NAD+ <=> Succinyl-CoA + CO2 + NADH + H+ (R08549, EC 1.2.1.105). Catalysed by dihydrolipoyl dehydrogenase: lpdA.
- alpha-D-Glucose 6-phosphate <=> beta-D-Fructose 6-phosphate (R02740, EC 5.3.1.9). Catalysed by glucose-6-phosphate isomerase: pgi.
- L-Serine => Ammonia + Pyruvate. L-Serine <=> Pyruvate + Ammonia (R00220, EC 4.3.1.17, 4.3.1.19). Catalysed by L-serine dehydratase: RAM11_03025; threonine dehydratase: ilvA (RAM11_04735).
- Ammonia => Carbamoyl phosphate. ATP + Ammonia + HCO3- <=> ADP + Carbamoyl phosphate + H2O (R00150, EC 2.7.2.2). Catalysed by carbamate kinase: RAM11_06070.
- Formate => CO2. Formate + NAD+ <=> H+ + CO2 + NADH (R00519, EC 1.17.1.9). Catalysed by formate dehydrogenase major subunit: fdnG (RAM11_02280); formate dehydrogenase subunit gamma: RAM11_02270.
- D-Gluconic acid => 6-Phospho-D-gluconate. ATP + D-Gluconic acid <=> ADP + 6-Phospho-D-gluconate (R01737, EC 2.7.1.12). Catalysed by gluconokinase: RAM11_00275.

[Modules complete in this genome]
- Serine biosynthesis, glycerate-3P => serine (M00020)
- Cysteine biosynthesis, serine => cysteine (M00021)
- Citrate cycle, first carbon oxidation, oxaloacetate => 2-oxoglutarate (M00010)
- Glycolysis, core module involving three-carbon compounds (M00002)
- Pentose phosphate pathway (Pentose phosphate cycle) (M00004)
- PRPP biosynthesis, ribose-5P => PRPP (M00005)
- Pentose phosphate pathway, oxidative phase, glucose-6P => ribulose-5P (M00006)
- Glycolysis (Embden-Meyerhof pathway), glucose => pyruvate (M00001)
- Pentose phosphate pathway, non-oxidative phase, fructose-6P => ribose-5P (M00007)
- Entner-Doudoroff pathway, glucose-6P => glyceraldehyde-3P + pyruvate (M00008)
- Phosphate acetyltransferase-acetate kinase pathway, acetyl-CoA => acetate (M00579)
- Pyruvate oxidation, pyruvate => acetyl-CoA (M00307)
